Chloroalkane and chloroalkene degradation in Gardnerella vaginalis (strain 409-05)
Subsystem of Path2Models BMID000000140831, a genome-scale metabolic model of Gardnerella vaginalis (strain 409-05). It holds 2 reactions and 1 gene.
The model assigns no subsystems; reactions are grouped by the KEGG pathway of their KEGG reaction, so a group may be only a fragment of its pathway. Arrows are two-way because the pipeline did not curate directions.

- H(+) + NADH(2-) + trans-3-Chloroallyl aldehyde ⇌ 3-chloroprop-2-en-1-ol + NAD(+) in the intracellular. trans-3-Chloro-2-propene-1-ol:NAD+ oxidoreductase (EC 1.1.1.1), encoded by HMPREF0424_0254.
- H(+) + NADH(2-) + cis-3-Chloroallyl aldehyde ⇌ cis-3-chloroprop-2-en-1-ol + NAD(+) in the intracellular. cis-3-chloro-2-propene-1-ol:NAD+ oxidoreductase (EC 1.1.1.1), encoded by HMPREF0424_0254.